Nucleotide metabolism - Marinobacter psychrophilus
KEGG pathway mpq01232
Organism: Marinobacter psychrophilus (Prokaryotes > Bacteria > other Gammaproteobacteria > Marinobacter)
The steps and any description are KEGG's general ones. This genome's genes are matched to them by orthology.
Class: Pathway map

Deoxyribonucleotide biosynthesis, ADP/GDP/CDP/UDP => dATP/dGTP/dCTP/dUTP (module M00053, complete in this genome):
1) ADP => dADP. dADP + Thioredoxin disulfide + H2O <=> Thioredoxin + ADP (R02017, EC 1.17.4.1). Catalysed by ribonucleoside-diphosphate reductase alpha chain: ABA45_07765, ABA45_17885; ribonucleoside-diphosphate reductase beta chain: ABA45_17880.
2) dADP <=> dATP. ATP + dADP <=> ADP + dATP (R01137, EC 2.7.4.6). Catalysed by nucleoside-diphosphate kinase: ABA45_08010.
3) New starting compound: GDP => dGDP. dGDP + Thioredoxin disulfide + H2O <=> GDP + Thioredoxin (R02019, EC 1.17.4.1). Catalysed by ribonucleoside-diphosphate reductase alpha chain: ABA45_07765, ABA45_17885; ribonucleoside-diphosphate reductase beta chain: ABA45_17880.
4) dGDP <=> dGTP. ATP + dGDP <=> ADP + dGTP (R01857, EC 2.7.4.6). Catalysed by nucleoside-diphosphate kinase: ABA45_08010.
5) New starting compound: CDP => dCDP. dCDP + Thioredoxin disulfide + H2O <=> Thioredoxin + CDP (R02024, EC 1.17.4.1). Catalysed by ribonucleoside-diphosphate reductase alpha chain: ABA45_07765, ABA45_17885; ribonucleoside-diphosphate reductase beta chain: ABA45_17880.
6) dCDP <=> dCTP. ATP + dCDP <=> ADP + dCTP (R02326, EC 2.7.4.6). Catalysed by nucleoside-diphosphate kinase: ABA45_08010.
7) New starting compound: UDP <=> dUDP. dUDP + Thioredoxin disulfide + H2O <=> Thioredoxin + UDP (R02018, EC 1.17.4.1). Catalysed by ribonucleoside-diphosphate reductase alpha chain: ABA45_07765, ABA45_17885; ribonucleoside-diphosphate reductase beta chain: ABA45_17880.
8) dUDP <=> dUTP. ATP + dUDP <=> ADP + dUTP (R02331, EC 2.7.4.6). Catalysed by nucleoside-diphosphate kinase: ABA45_08010.

Pyrimidine deoxyribonucleotide biosynthesis, UDP => dTTP (module M00938, complete in this genome):
1) UDP <=> dUDP. Reaction R02018 (ABA45_07765, ABA45_17885, ABA45_17880), as in step 7 of module M00053.
2) dUDP <=> dUTP. Reaction R02331 (ABA45_08010), as in step 8 of module M00053.
3) dUTP => dUMP. dUTP + H2O <=> dUMP + Diphosphate (R02100, EC 3.6.1.23). Catalysed by dUTP diphosphatase: ABA45_16690.
4) dUMP => dTMP. dUMP + 5,10-Methylenetetrahydrofolate <=> Dihydrofolate + dTMP (R02101, EC 2.1.1.45). Catalysed by thymidylate synthase: ABA45_04155.
5) dTMP => dTDP. ATP + dTMP <=> ADP + dTDP (R02094, EC 2.7.4.9). Catalysed by dTMP kinase: ABA45_11560.
6) dTDP <=> dTTP. ATP + dTDP <=> ADP + dTTP (R02093, EC 2.7.4.6). Catalysed by nucleoside-diphosphate kinase: ABA45_08010.

Guanine ribonucleotide biosynthesis, IMP => GDP,GTP (module M00050, complete in this genome):
1) IMP => Xanthosine 5'-phosphate. IMP + NAD+ + H2O <=> Xanthosine 5'-phosphate + NADH + H+ (R01130, EC 1.1.1.205). Catalysed by IMP dehydrogenase: ABA45_10995.
2) Xanthosine 5'-phosphate => GMP. ATP + Xanthosine 5'-phosphate + Ammonia <=> AMP + Diphosphate + GMP (R01230, EC 6.3.5.2). Catalysed by GMP synthase (glutamine-hydrolysing): guaA (ABA45_10990). Alternatively: ATP + Xanthosine 5'-phosphate + L-Glutamine + H2O <=> AMP + Diphosphate + GMP + L-Glutamate (R01231, EC 6.3.5.2). Catalysed by GMP synthase (glutamine-hydrolysing): guaA.
3) GMP <=> GDP. ATP + GMP <=> ADP + GDP (R00332, EC 2.7.4.8). Catalysed by guanylate kinase: ABA45_02860.
4) GDP <=> GTP. ATP + GDP <=> ADP + GTP (R00330, EC 2.7.4.6). Catalysed by nucleoside-diphosphate kinase: ABA45_08010.

Pyrimidine ribonucleotide biosynthesis, UMP => UDP/UTP,CDP/CTP (module M00052, complete in this genome):
1) UMP <=> UDP. ATP + UMP <=> ADP + UDP (R00158, EC 2.7.4.22). Catalysed by uridylate kinase: ABA45_06020.
2) UDP <=> UTP. ATP + UDP <=> ADP + UTP (R00156, EC 2.7.4.6). Catalysed by nucleoside-diphosphate kinase: ABA45_08010.
3) UTP => CTP. ATP + UTP + Ammonia <=> ADP + Orthophosphate + CTP (R00571, EC 6.3.4.2). Catalysed by CTP synthase: pyrG (ABA45_06670). Alternatively: ATP + UTP + L-Glutamine + H2O <=> ADP + Orthophosphate + CTP + L-Glutamate (R00573, EC 6.3.4.2). Catalysed by CTP synthase: pyrG.
4) CTP <=> CDP. ATP + CDP <=> ADP + CTP (R00570, EC 2.7.4.6). Catalysed by nucleoside-diphosphate kinase: ABA45_08010.

Adenine ribonucleotide biosynthesis, IMP => ADP,ATP (module M00049, complete in this genome):
1) IMP => N6-(1,2-Dicarboxyethyl)-AMP. GTP + IMP + L-Aspartate <=> GDP + Orthophosphate + N6-(1,2-Dicarboxyethyl)-AMP (R01135, EC 6.3.4.4). Catalysed by adenylosuccinate synthase: ABA45_12990.
2) N6-(1,2-Dicarboxyethyl)-AMP => AMP. N6-(1,2-Dicarboxyethyl)-AMP <=> Fumarate + AMP (R01083, EC 4.3.2.2). Catalysed by adenylosuccinate lyase: ABA45_11175.
3) AMP <=> ADP. ATP + AMP <=> 2 ADP (R00127, EC 2.7.4.3). Catalysed by adenylate kinase: ABA45_12460.
4) ADP <=> ATP. ATP + NDP <=> ADP + Nucleoside triphosphate (R00331, EC 2.7.4.6). Catalysed by nucleoside-diphosphate kinase: ABA45_08010.

Adenine ribonucleotide degradation, AMP => Urate (module M00958, partly present):
1) AMP => IMP. Reaction R00181. No gene is listed for this step.
2) IMP => Inosine. IMP + H2O <=> Inosine + Orthophosphate (R01126, EC 3.1.3.5, 3.1.3.-). Catalysed by 5'-nucleotidase: ABA45_05570; 5'/3'-nucleotidase: ABA45_06705, ABA45_15100; GMP/IMP 5'-nucleotidase: ABA45_17190.
3) From the substrate of step 1: AMP => Adenosine. AMP + H2O <=> Adenosine + Orthophosphate (R00183, EC 3.1.3.5). Catalysed by 5'-nucleotidase: ABA45_05570; 5'/3'-nucleotidase: ABA45_06705, ABA45_15100.
4) Adenosine => Inosine. Adenosine + H2O <=> Inosine + Ammonia (R01560, EC 3.5.4.4). Catalysed by purine-nucleoside/S-methyl-5'-thioadenosine phosphorylase / adenosine deaminase: ABA45_03865.
5) Inosine <=> Hypoxanthine. Inosine + Orthophosphate <=> Hypoxanthine + alpha-D-Ribose 1-phosphate (R01863, EC 2.4.2.1). Catalysed by purine-nucleoside/S-methyl-5'-thioadenosine phosphorylase / adenosine deaminase: ABA45_03865; purine/pyrimidine-nucleoside phosphorylase: ABA45_13310.
6) Hypoxanthine => Xanthine. Reaction R01768 or R01769. No gene is listed for this step.
7) Xanthine => Urate. Reaction R02103 or R02107. No gene is listed for this step.

Guanine ribonucleotide degradation, GMP => Urate (module M00959, partly present):
1) GMP => Guanosine. GMP + H2O <=> Guanosine + Orthophosphate (R01227, EC 3.1.3.5, 3.1.3.-). Catalysed by 5'-nucleotidase: ABA45_05570; 5'/3'-nucleotidase: ABA45_06705, ABA45_15100; GMP/IMP 5'-nucleotidase: ABA45_17190.
2) Guanosine <=> Guanine. Guanosine + Orthophosphate <=> Guanine + alpha-D-Ribose 1-phosphate (R02147, EC 2.4.2.1). Catalysed by purine-nucleoside/S-methyl-5'-thioadenosine phosphorylase / adenosine deaminase: ABA45_03865; purine/pyrimidine-nucleoside phosphorylase: ABA45_13310.
3) Guanine => Xanthine. Reaction R01676. No gene is listed for this step.
4) Xanthine => Urate. Reaction R02103 or R02107. No gene is listed for this step.

Further reactions:
* AMP => Adenine. AMP + H2O <=> Adenine + D-Ribose 5-phosphate (R00182, EC 3.2.2.4). Catalysed by pyrimidine/purine-5'-nucleotide nucleosidase: ABA45_17020.
* Adenine <=> AMP. AMP + Diphosphate <=> Adenine + 5-Phospho-alpha-D-ribose 1-diphosphate (R00190, EC 2.4.2.7). Catalysed by adenine phosphoribosyltransferase: ABA45_13135.
* Hypoxanthine => IMP. IMP + Diphosphate <=> Hypoxanthine + 5-Phospho-alpha-D-ribose 1-diphosphate (R01132, EC 2.4.2.8). Catalysed by hypoxanthine phosphoribosyltransferase: ABA45_16840.
* dGMP => Deoxyguanosine. dGMP + H2O <=> Deoxyguanosine + Orthophosphate (R01968, EC 3.1.3.5, 3.1.3.89). Catalysed by 5'-nucleotidase: ABA45_05570; 5'/3'-nucleotidase: ABA45_06705, ABA45_15100; 5'-deoxynucleotidase: ABA45_00690.
* Guanine => GMP. GMP + Diphosphate <=> Guanine + 5-Phospho-alpha-D-ribose 1-diphosphate (R01229, EC 2.4.2.8). Catalysed by hypoxanthine phosphoribosyltransferase: ABA45_16840.
* dGMP <=> dGDP. ATP + dGMP <=> ADP + dGDP (R02090, EC 2.7.4.8). Catalysed by guanylate kinase: ABA45_02860.
* CMP => Cytosine. CMP + H2O <=> Cytosine + D-Ribose 5-phosphate (R00510, EC 3.2.2.10). Catalysed by pyrimidine/purine-5'-nucleotide nucleosidase: ABA45_17020.
* Cytosine => Uracil. Cytosine + H2O <=> Uracil + Ammonia (R00974, EC 3.5.4.1). Catalysed by cytosine/creatinine deaminase: ABA45_13720, ABA45_14030.
* Uracil => UMP. UMP + Diphosphate <=> Uracil + 5-Phospho-alpha-D-ribose 1-diphosphate (R00966, EC 2.4.2.9). Catalysed by uracil phosphoribosyltransferase: upp (ABA45_05255); pyrimidine operon attenuation protein / uracil phosphoribosyltransferase: ABA45_17220.
* UMP => Uridine. UMP + H2O <=> Uridine + Orthophosphate (R00963, EC 3.1.3.5). Catalysed by 5'-nucleotidase: ABA45_05570; 5'/3'-nucleotidase: ABA45_06705, ABA45_15100.
* UMP => Uracil. UMP + H2O <=> Uracil + D-Ribose 5-phosphate (R12955, EC 3.2.2.10). Catalysed by pyrimidine/purine-5'-nucleotide nucleosidase: ABA45_17020.
* Uridine <=> Uracil. Uridine + Orthophosphate <=> Uracil + alpha-D-Ribose 1-phosphate (R01876, EC 2.4.2.2). Catalysed by purine/pyrimidine-nucleoside phosphorylase: ABA45_13310.
* CMP => Cytidine. CMP + H2O <=> Cytidine + Orthophosphate (R00511, EC 3.1.3.5). Catalysed by 5'-nucleotidase: ABA45_05570; 5'/3'-nucleotidase: ABA45_06705, ABA45_15100.
* CMP <=> CDP. ATP + CMP <=> ADP + CDP (R00512, EC 2.7.4.25). Catalysed by CMP/dCMP kinase: ABA45_07185.
* Cytidine <=> Cytosine. Cytidine + Orthophosphate <=> Cytosine + alpha-D-Ribose 1-phosphate (R02296, EC 2.4.2.2). Catalysed by purine/pyrimidine-nucleoside phosphorylase: ABA45_13310.
* dUMP => dUDP. ATP + dUMP <=> ADP + dUDP (R02098, EC 2.7.4.9). Catalysed by dTMP kinase: ABA45_11560.
* dUMP => Deoxyuridine. dUMP + H2O <=> Deoxyuridine + Orthophosphate (R02102, EC 3.1.3.5, 3.1.3.89). Catalysed by 5'-nucleotidase: ABA45_05570; 5'/3'-nucleotidase: ABA45_06705, ABA45_15100; 5'-deoxynucleotidase: ABA45_00690.
* dCMP => Deoxycytidine. dCMP + H2O <=> Deoxycytidine + Orthophosphate (R01664, EC 3.1.3.5, 3.1.3.89). Catalysed by 5'-nucleotidase: ABA45_05570; 5'/3'-nucleotidase: ABA45_06705, ABA45_15100; 5'-deoxynucleotidase: ABA45_00690.
* dCMP <=> dCDP. ATP + dCMP <=> ADP + dCDP (R01665, EC 2.7.4.25). Catalysed by CMP/dCMP kinase: ABA45_07185.
* dCTP => dUTP. dCTP + H2O <=> dUTP + Ammonia (R02325, EC 3.5.4.13). Catalysed by dCTP deaminase: dcd (ABA45_06780).
* dTMP => Thymidine. dTMP + H2O <=> Thymidine + Orthophosphate (R01569, EC 3.1.3.5, 3.1.3.89). Catalysed by 5'-nucleotidase: ABA45_05570; 5'/3'-nucleotidase: ABA45_06705, ABA45_15100; 5'-deoxynucleotidase: ABA45_00690.
* dTMP => Thymine. dTMP + H2O <=> Thymine + 2-Deoxy-D-ribose 1-phosphate (R12956, EC 3.2.2.10). Catalysed by pyrimidine/purine-5'-nucleotide nucleosidase: ABA45_17020.
* Thymidine <=> Thymine. Thymidine + Orthophosphate <=> Thymine + 2-Deoxy-D-ribose 1-phosphate (R01570, EC 2.4.2.2). Catalysed by purine/pyrimidine-nucleoside phosphorylase: ABA45_13310.
* dTTP => dTMP. dTTP + H2O <=> dTMP + Diphosphate (R11323, EC 3.6.1.9, 3.6.1.-). Catalysed by nucleoside triphosphate diphosphatase: ABA45_12475; nucleoside triphosphate pyrophosphatase: ABA45_12785.
* Adenosine <=> Adenine. Adenosine + Orthophosphate <=> Adenine + alpha-D-Ribose 1-phosphate (R01561, EC 2.4.2.1). Catalysed by purine-nucleoside/S-methyl-5'-thioadenosine phosphorylase / adenosine deaminase: ABA45_03865; purine/pyrimidine-nucleoside phosphorylase: ABA45_13310.
* Xanthine => Xanthosine 5'-phosphate. Xanthosine 5'-phosphate + Diphosphate <=> Xanthine + 5-Phospho-alpha-D-ribose 1-diphosphate (R02142, EC 2.4.2.8). Catalysed by hypoxanthine phosphoribosyltransferase: ABA45_16840.
* Xanthosine 5'-phosphate => Xanthosine. Xanthosine 5'-phosphate + H2O <=> Xanthosine + Orthophosphate (R02719, EC 3.1.3.5). Catalysed by 5'-nucleotidase: ABA45_05570; 5'/3'-nucleotidase: ABA45_06705, ABA45_15100.
* Xanthosine <=> Xanthine. Xanthosine + Orthophosphate <=> Xanthine + alpha-D-Ribose 1-phosphate (R02297, EC 2.4.2.1). Catalysed by purine/pyrimidine-nucleoside phosphorylase: ABA45_13310.
* ATP => AMP. ATP + H2O <=> AMP + Diphosphate (R00087, EC 3.6.1.9). Catalysed by nucleoside triphosphate diphosphatase: ABA45_12475.
* GTP => GMP. GTP + H2O <=> GMP + Diphosphate (R00426, EC 3.6.1.9). Catalysed by nucleoside triphosphate diphosphatase: ABA45_12475.
* UTP => UMP. UTP + H2O <=> UMP + Diphosphate (R00662, EC 3.6.1.9, 3.6.1.-). Catalysed by nucleoside triphosphate diphosphatase: ABA45_12475; nucleoside triphosphate pyrophosphatase: ABA45_12785; UTP pyrophosphatase: ABA45_08890.
* CTP => CMP. CTP + H2O <=> CMP + Diphosphate (R00515, EC 3.6.1.9, 3.6.1.-). Catalysed by nucleoside triphosphate diphosphatase: ABA45_12475; nucleoside triphosphate pyrophosphatase: ABA45_12785.
* XTP => Xanthosine 5'-phosphate. XTP + H2O <=> Xanthosine 5'-phosphate + Diphosphate (R02720, EC 3.6.1.66). Catalysed by XTP/dITP diphosphohydrolase: ABA45_02745.
* dIDP <=> dITP. ATP + dIDP <=> ADP + dITP (R03530, EC 2.7.4.6). Catalysed by nucleoside-diphosphate kinase: ABA45_08010.
* dITP => 2'-Deoxyinosine 5'-phosphate. dITP + H2O <=> 2'-Deoxyinosine 5'-phosphate + Diphosphate (R03531, EC 3.6.1.66). Catalysed by XTP/dITP diphosphohydrolase: ABA45_02745.
* 2'-Deoxyinosine 5'-phosphate => Deoxyinosine. 2'-Deoxyinosine 5'-phosphate + H2O <=> Deoxyinosine + Orthophosphate (R12958, EC 3.1.3.5, 3.1.3.89). Catalysed by 5'-nucleotidase: ABA45_05570; 5'/3'-nucleotidase: ABA45_06705, ABA45_15100; 5'-deoxynucleotidase: ABA45_00690.
* IDP <=> ITP. ATP + IDP <=> ADP + ITP (R00722, EC 2.7.4.6). Catalysed by nucleoside-diphosphate kinase: ABA45_08010.
* dAMP <=> dADP. ATP + dAMP <=> ADP + dADP (R01547, EC 2.7.4.3). Catalysed by adenylate kinase: ABA45_12460.
* dAMP => Deoxyadenosine. dAMP + H2O <=> Deoxyadenosine + Orthophosphate (R02088, EC 3.1.3.5, 3.1.3.89). Catalysed by 5'-nucleotidase: ABA45_05570; 5'/3'-nucleotidase: ABA45_06705, ABA45_15100; 5'-deoxynucleotidase: ABA45_00690.

Modules complete in this genome:
* Adenine ribonucleotide biosynthesis, IMP => ADP,ATP (M00049)
* Guanine ribonucleotide biosynthesis, IMP => GDP,GTP (M00050)
* Pyrimidine ribonucleotide biosynthesis, UMP => UDP/UTP,CDP/CTP (M00052)
* Deoxyribonucleotide biosynthesis, ADP/GDP/CDP/UDP => dATP/dGTP/dCTP/dUTP (M00053)
* Pyrimidine deoxyribonucleotide biosynthesis, UDP => dTTP (M00938)
